Pathway: Biosynthesis of secondary metabolites - Mycobacterium shottsii (part 2 of 3)
KEGG pathway msho01110
Organism: Mycobacterium shottsii (Prokaryotes > Bacteria > Actinomycetota > Mycobacterium)
The steps and any description are KEGG's general ones. This genome's genes are matched to them by orthology.

Tryptophan biosynthesis, chorismate => tryptophan (module M00023, partly present):
1. Chorismate <=> Anthranilate. Chorismate + Ammonia <=> Anthranilate + Pyruvate + H2O (R00985, EC 4.1.3.27). Catalysed by anthranilate synthase component I: trpE (MSHO_36330). Alternatively: Chorismate + L-Glutamine <=> Anthranilate + Pyruvate + L-Glutamate (R00986, EC 4.1.3.27). Catalysed by anthranilate synthase component I: trpE.
2. Anthranilate <=> N-(5-Phospho-D-ribosyl)anthranilate. Reaction R01073. No gene is listed for this step.
3. N-(5-Phospho-D-ribosyl)anthranilate <=> 1-(2-Carboxyphenylamino)-1-deoxy-D-ribulose 5-phosphate (R03509, EC 5.3.1.24). Catalysed by phosphoribosyl isomerase A: priA_2.
4. 1-(2-Carboxyphenylamino)-1-deoxy-D-ribulose 5-phosphate <=> Indoleglycerol phosphate. 1-(2-Carboxyphenylamino)-1-deoxy-D-ribulose 5-phosphate <=> Indoleglycerol phosphate + CO2 + H2O (R03508, EC 4.1.1.48). Catalysed by indole-3-glycerol phosphate synthase: trpC (MSHO_36350).
5. Indoleglycerol phosphate <=> L-Tryptophan. L-Serine + Indoleglycerol phosphate <=> L-Tryptophan + D-Glyceraldehyde 3-phosphate + H2O (R02722, EC 4.2.1.20). Catalysed by tryptophan synthase alpha chain: trpA (MSHO_36370); tryptophan synthase beta chain: trpB (MSHO_36360).

Trehalose biosynthesis, D-glucose-1P => trehalose (module M00565, partly present):
1. D-Glucose 1-phosphate <=> ADP-glucose. ATP + D-Glucose 1-phosphate <=> Diphosphate + ADP-glucose (R00948, EC 2.7.7.27). Catalysed by glucose-1-phosphate adenylyltransferase: glgC (MSHO_15490).
2. ADP-glucose <=> Amylose. Reaction R02421. No gene is listed for this step.
3. Amylose <=> Starch (R02110, EC 2.4.1.18). Catalysed by 1,4-alpha-glucan branching enzyme: glgB (MSHO_00590); 1,4-alpha-glucan branching enzyme: MSHO_55680.
4. Starch <=> Maltodextrin. Starch + n H2O <=> (n+1) Maltodextrin (R11261, EC 3.2.1.68). Catalysed by isoamylase: glgX_1 (MSHO_36000), glgX_2 (MSHO_49360).
5. Maltodextrin <=> 1-alpha-D-[(1->4)-alpha-D-Glucosyl](n-1)-alpha-D-glucopyranoside (R01824, EC 5.4.99.15). Catalysed by (1->4)-alpha-D-glucan 1-alpha-D-glucosylmutase: treY (MSHO_35990).
6. 1-alpha-D-[(1->4)-alpha-D-Glucosyl](n-1)-alpha-D-glucopyranoside <=> alpha,alpha-Trehalose. 1-alpha-D-[(1->4)-alpha-D-Glucosyl](n-1)-alpha-D-glucopyranoside + H2O <=> alpha,alpha-Trehalose + Maltodextrin (R11256, EC 3.2.1.141). Catalysed by maltooligosyltrehalose trehalohydrolase: treZ (MSHO_35980).

Phenylalanine biosynthesis, chorismate => phenylpyruvate => phenylalanine (module M00024, partly present):
1. Chorismate <=> Prephenate (R01715, EC 5.4.99.5). Catalysed by chorismate mutase: MSHO_20460, MSHO_41610.
2. Prephenate <=> Phenylpyruvate. Prephenate <=> Phenylpyruvate + H2O + CO2 (R01373, EC 4.2.1.51). Catalysed by prephenate dehydratase: pheA (MSHO_08210).
3. Phenylpyruvate <=> L-Phenylalanine. L-Phenylalanine + 2-Oxoglutarate <=> Phenylpyruvate + L-Glutamate (R00694, EC 2.6.1.9). Catalysed by histidinol-phosphate aminotransferase: pat, hisC, MSHO_47150.

Further reactions:
* Obtusifoliol <=> 4alpha-Methyl-5alpha-ergosta-8,14,24(28)-trien-3beta-ol. Obtusifoliol + 3 [Reduced NADPH---hemoprotein reductase] + 3 Oxygen <=> 4alpha-Methyl-5alpha-ergosta-8,14,24(28)-trien-3beta-ol + Formate + 3 [Oxidized NADPH---hemoprotein reductase] + 4 H2O (R05731, EC 1.14.14.154). Catalysed by sterol 14alpha-demethylase: cyp51 (MSHO_03830).
* Lanosterol <=> 4,4-Dimethyl-5alpha-cholesta-8,14,24-trien-3beta-ol. Lanosterol + 3 [Reduced NADPH---hemoprotein reductase] + 3 Oxygen <=> 4,4-Dimethyl-5alpha-cholesta-8,14,24-trien-3beta-ol + Formate + 3 [Oxidized NADPH---hemoprotein reductase] + 4 H2O (R05640, EC 1.14.14.154). Catalysed by sterol 14alpha-demethylase: cyp51.
* OPC8-CoA <=> trans-2-Enoyl-OPC8-CoA. OPC8-CoA + FAD <=> trans-2-Enoyl-OPC8-CoA + FADH2 (R07888, EC 1.3.3.6). Catalysed by acyl-CoA oxidase: MSHO_33340.
* 3-Oxo-OPC8-CoA <=> OPC6-CoA. OPC6-CoA + Acetyl-CoA <=> CoA + 3-Oxo-OPC8-CoA (R07891, EC 2.3.1.16). Catalysed by acetyl-CoA acyltransferase: fadA5, fadA6, atoB, ltp1_1, MSHO_17510, MSHO_17520, ltp1_2, MSHO_59910.
* OPC6-CoA <=> trans-2-Enoyl-OPC6-CoA. OPC6-CoA + FAD <=> trans-2-Enoyl-OPC6-CoA + FADH2 (R07892, EC 1.3.3.6). Catalysed by acyl-CoA oxidase: MSHO_33340.
* 3-Oxo-OPC6-CoA <=> OPC4-CoA. OPC4-CoA + Acetyl-CoA <=> CoA + 3-Oxo-OPC6-CoA (R07895, EC 2.3.1.16). Catalysed by acetyl-CoA acyltransferase: fadA5, fadA6, atoB, ltp1_1, MSHO_17510, MSHO_17520, ltp1_2, MSHO_59910.
* OPC4-CoA <=> trans-2-Enoyl-OPC4-CoA. OPC4-CoA + FAD <=> trans-2-Enoyl-OPC4-CoA + FADH2 (R07896, EC 1.3.3.6). Catalysed by acyl-CoA oxidase: MSHO_33340.
* 3-Oxo-OPC4-CoA <=> (+)-7-Isojasmonic acid CoA. (+)-7-Isojasmonic acid CoA + Acetyl-CoA <=> CoA + 3-Oxo-OPC4-CoA (R07899, EC 2.3.1.16). Catalysed by acetyl-CoA acyltransferase: fadA5, fadA6, atoB, ltp1_1, MSHO_17510, MSHO_17520, ltp1_2, MSHO_59910.
* 2,3-Dimethyl-5-phytylquinol <=> gamma-Tocopherol (R07502, EC 5.5.1.24). Catalysed by tocopherol cyclase: MSHO_48460.
* 2-Methyl-6-phytylquinol <=> delta-Tocopherol (R07503, EC 5.5.1.24). Catalysed by tocopherol cyclase: MSHO_48460.
* 6-Geranylgeranyl-2,3-dimethylbenzene-1,4-diol <=> gamma-Tocotrienol. gamma-Tocotrienol <=> 6-Geranylgeranyl-2,3-dimethylbenzene-1,4-diol (R10624, EC 5.5.1.24). Catalysed by tocopherol cyclase: MSHO_48460.
* 6-Geranylgeranyl-2-methylbenzene-1,4-diol <=> delta-Tocotrienol. delta-Tocotrienol <=> 6-Geranylgeranyl-2-methylbenzene-1,4-diol (R10623, EC 5.5.1.24). Catalysed by tocopherol cyclase: MSHO_48460.
* 2-Phosphoglycolate <=> Glycolate. 2-Phosphoglycolate + H2O <=> Glycolate + Orthophosphate (R01334, EC 3.1.3.18). Catalysed by phosphoglycolate phosphatase: MSHO_47160.
* Glycolate + Oxygen <=> Glyoxylate + Hydrogen peroxide (R00475, EC 1.1.3.15). Catalysed by glycolate dehydrogenase FAD-linked subunit: MSHO_16060, MSHO_48230.
* Hydrogen peroxide <=> Oxygen. 2 Hydrogen peroxide <=> Oxygen + 2 H2O (R00009, EC 1.11.1.6). Catalysed by catalase: katA (MSHO_10400), srpA (MSHO_51080).
* Glycine <=> L-Serine. 5,10-Methylenetetrahydrofolate + Glycine + H2O <=> Tetrahydrofolate + L-Serine (R00945, EC 2.1.2.1). Catalysed by glycine hydroxymethyltransferase: glyA1 (MSHO_01480), glyA2 (MSHO_12440).
* Glycine <=> Ammonia. Glycine + Tetrahydrofolate + NAD+ <=> 5,10-Methylenetetrahydrofolate + Ammonia + CO2 + NADH + H+ (R01221, EC 1.4.1.27). Catalysed by glycine cleavage system P protein (glycine dehydrogenase): gcvP_1 (MSHO_12470), gcvP_2 (MSHO_40400); dihydrolipoyl dehydrogenase: lpd (MSHO_25300); glycine cleavage system T protein (aminomethyltransferase): gcvT_1 (MSHO_12460), gcvT_2 (MSHO_46700); glycine cleavage system H protein: gcvH_1 (MSHO_12450), gcvH_2 (MSHO_40350).
* Chorismate <=> 4-Hydroxybenzoate. 4-Hydroxybenzoate + Pyruvate <=> Chorismate (R01302, EC 4.1.3.40). Catalysed by chorismate lyase: MSHO_49820, MSHO_54830, MSHO_58760.
* 2-Methoxy-6-all-trans-polyprenyl-1,4-benzoquinol <=> 5-Methoxy-2-methyl-3-(all-trans-polyprenyl)benzene-1,4-diol. S-Adenosyl-L-methionine + 2-Methoxy-6-all-trans-polyprenyl-1,4-benzoquinol <=> S-Adenosyl-L-homocysteine + 5-Methoxy-2-methyl-3-(all-trans-polyprenyl)benzene-1,4-diol (R09737, EC 2.1.1.201). Catalysed by demethylmenaquinone methyltransferase / 2-methoxy-6-polyprenyl-1,4-benzoquinol methylase: menG.
* D-Fructose 6-phosphate <=> D-Mannose 6-phosphate. D-Mannose 6-phosphate <=> D-Fructose 6-phosphate (R00772, EC 5.3.1.8). Catalysed by mannose-6-phosphate isomerase: manA (MSHO_60230).
* D-Mannose 6-phosphate <=> D-Mannose 1-phosphate (R01818, EC 5.4.2.8). Catalysed by phosphomannomutase: manB (MSHO_60250), pmmB (MSHO_61080).
* D-Mannose 1-phosphate <=> GDP-mannose. GTP + D-Mannose 1-phosphate <=> Diphosphate + GDP-mannose (R00885, EC 2.7.7.13). Catalysed by mannose-1-phosphate guanylyltransferase: rmlA2 (MSHO_60330).
* Anthraniloyl-CoA <=> 2-Methylquinolin-4-ol. Anthraniloyl-CoA + 2 Malonyl-CoA <=> 2-Methylquinolin-4-ol + 3 CO2 + 3 CoA (R12049, EC 2.3.1.-). Catalysed by acyl carrier protein: MSHO_04300, acpM (MSHO_47490).
* Indoleglycerol phosphate <=> Indole. Indoleglycerol phosphate <=> Indole + D-Glyceraldehyde 3-phosphate (R02340, EC 4.2.1.20). Catalysed by tryptophan synthase alpha chain: trpA; tryptophan synthase beta chain: trpB.
* L-Methionine <=> S-Adenosyl-L-methionine. Orthophosphate + Diphosphate + S-Adenosyl-L-methionine <=> ATP + L-Methionine + H2O (R00177, EC 2.5.1.6). Catalysed by S-adenosylmethionine synthetase: metK (MSHO_34450).
* L-4-Hydroxyphenylglycine + L-Arginine + L-Serine <=> Nocardicin G. 5 ATP + 3 L-4-Hydroxyphenylglycine + L-Arginine + L-Serine + H2O <=> 5 AMP + 5 Diphosphate + Nocardicin G + L-4-Hydroxyphenylglycyl-L-arginine (R10880). Catalysed by MbtH protein: MSHO_32480.
* Fe-coproporphyrin III <=> Heme. Fe-coproporphyrin III + 2 Hydrogen peroxide <=> Heme + 2 CO2 + 4 H2O (R11522, EC 1.3.98.5). Catalysed by hydrogen peroxide-dependent heme synthase: MSHO_51430.
* L-Arogenate <=> L-Phenylalanine. L-Arogenate <=> L-Phenylalanine + H2O + CO2 (R00691, EC 4.2.1.51). Catalysed by prephenate dehydratase: pheA.
* Lanosterol <=> 4,4-Dimethyl-5alpha-cholesta-8,14,24-trien-3beta-ol. Lanosterol + 6 Reduced ferredoxin + 6 H+ + 3 Oxygen <=> 4,4-Dimethyl-5alpha-cholesta-8,14,24-trien-3beta-ol + Formate + 6 Oxidized ferredoxin + 4 H2O (R12323, EC 1.14.15.36). Catalysed by sterol 14alpha-demethylase: cyp51.
* Acyl-carrier protein + Malonyl-CoA <=> Malonyl-[acyl-carrier protein]. Malonyl-CoA + Acyl-carrier protein <=> CoA + Malonyl-[acyl-carrier protein] (R01626, EC 2.3.1.39). Catalysed by [acyl-carrier-protein] S-malonyltransferase: MSHO_00010, fabD2 (MSHO_27660), MSHO_31310, fabD (MSHO_47480).
* Links Long-chain acyl-[acyl-carrier protein] + Malonyl-[acyl-carrier protein] and Acyl-carrier protein + Long-chain 3-oxoacyl-[acyl-carrier protein]. Long-chain acyl-[acyl-carrier protein] + Malonyl-[acyl-carrier protein] <=> Long-chain 3-oxoacyl-[acyl-carrier protein] + CO2 + Acyl-carrier protein (R13258, EC 2.3.1.293). Catalysed by meromycolic acid 3-oxoacyl-[acyl-carrier protein] synthase I: kasA (MSHO_47500).
* Links Very-long-chain acyl-[acyl-carrier protein] + Malonyl-[acyl-carrier protein] and Acyl-carrier protein + Very-long-chain 3-oxoacyl-[acyl-carrier protein]. Very-long-chain acyl-[acyl-carrier protein] + Malonyl-[acyl-carrier protein] <=> Very-long-chain 3-oxoacyl-[acyl-carrier protein] + CO2 + Acyl-carrier protein (R13262, EC 2.3.1.293). Catalysed by meromycolic acid 3-oxoacyl-[acyl-carrier protein] synthase I: kasA.
* Ultra-long-chain mono-unsaturated acyl-[acyl-carrier protein] + Malonyl-[acyl-carrier protein] <=> Ultra-long-chain mono-unsaturated 3-oxo-fatty acyl-[acyl-carrier protein]. Ultra-long-chain mono-unsaturated acyl-[acyl-carrier protein] + Malonyl-[acyl-carrier protein] <=> Ultra-long-chain mono-unsaturated 3-oxo-fatty acyl-[acyl-carrier protein] + CO2 + Acyl-carrier protein (R13266, EC 2.3.1.293). Catalysed by meromycolic acid 3-oxoacyl-[acyl-carrier protein] synthase I: kasA.
* Ultra-long-chain mono-unsaturated 3-oxo-fatty acyl-[acyl-carrier protein] <=> Ultra-long-chain mono-unsaturated (3R)-3-hydroxyacyl-[acyl-carrier protein]. Ultra-long-chain mono-unsaturated (3R)-3-hydroxyacyl-[acyl-carrier protein] + NADP+ <=> Ultra-long-chain mono-unsaturated 3-oxo-fatty acyl-[acyl-carrier protein] + NADPH + H+ (R13267, EC 1.1.1.-). Catalysed by meromycolic acid 3-oxoacyl-[acyl-carrier protein] reductase: fabG1 (MSHO_35330).
* Ultra-long-chain mono-unsaturated (3R)-3-hydroxyacyl-[acyl-carrier protein] <=> Ultra-long-chain mono-unsaturated trans-2-enoyl-[acyl-carrier protein]. Ultra-long-chain mono-unsaturated (3R)-3-hydroxyacyl-[acyl-carrier protein] <=> Ultra-long-chain mono-unsaturated trans-2-enoyl-[acyl-carrier protein] + H2O (R13268, EC 4.2.1.-). Catalysed by meromycolic acid (3R)-3-hydroxyacyl-[acyl-carrier protein] dehydratase HadA: MSHO_27470; meromycolic acid (3R)-3-hydroxyacyl-[acyl-carrier protein] dehydratase HadB: hadB (MSHO_27480); meromycolic acid (3R)-3-hydroxyacyl-[acyl-carrier protein] dehydratase HadAB: MSHO_11720.
* Ultra-long-chain mono-unsaturated trans-2-enoyl-[acyl-carrier protein] <=> Ultra-long-chain mono-unsaturated acyl-[acyl-carrier protein]. Ultra-long-chain mono-unsaturated acyl-[acyl-carrier protein] + NAD+ <=> Ultra-long-chain mono-unsaturated trans-2-enoyl-[acyl-carrier protein] + NADH + H+ (R13269, EC 1.3.1.118). Catalysed by meromycolic acid enoyl-[acyl-carrier protein] reductase: inhA (MSHO_35340).
* Ultra-long-chain di-unsaturated acyl-[acyl-carrier protein] + Malonyl-[acyl-carrier protein] <=> Ultra-long-chain di-unsaturated 3-oxo-fatty acyl-[acyl-carrier protein]. Ultra-long-chain di-unsaturated acyl-[acyl-carrier protein] + Malonyl-[acyl-carrier protein] <=> Ultra-long-chain di-unsaturated 3-oxo-fatty acyl-[acyl-carrier protein] + CO2 + Acyl-carrier protein (R13270, EC 2.3.1.294). Catalysed by meromycolic acid 3-oxoacyl-[acyl-carrier protein] synthase II: kasB (MSHO_47510).
* Ultra-long-chain di-unsaturated 3-oxo-fatty acyl-[acyl-carrier protein] <=> Ultra-long-chain di-unsaturated (3R)-3-hydroxyacyl-[acyl-carrier protein]. Ultra-long-chain di-unsaturated (3R)-3-hydroxyacyl-[acyl-carrier protein] + NADP+ <=> Ultra-long-chain di-unsaturated 3-oxo-fatty acyl-[acyl-carrier protein] + NADPH + H+ (R13271, EC 1.1.1.-). Catalysed by meromycolic acid 3-oxoacyl-[acyl-carrier protein] reductase: fabG1.
* Ultra-long-chain di-unsaturated (3R)-3-hydroxyacyl-[acyl-carrier protein] <=> Ultra-long-chain di-unsaturated trans-2-enoyl-[acyl-carrier protein]. Ultra-long-chain di-unsaturated (3R)-3-hydroxyacyl-[acyl-carrier protein] <=> Ultra-long-chain di-unsaturated trans-2-enoyl-[acyl-carrier protein] + H2O (R13272, EC 4.2.1.-). Catalysed by meromycolic acid (3R)-3-hydroxyacyl-[acyl-carrier protein] dehydratase HadB: hadB; meromycolic acid (3R)-3-hydroxyacyl-[acyl-carrier protein] dehydratase HadC: MSHO_27490; meromycolic acid (3R)-3-hydroxyacyl-[acyl-carrier protein] dehydratase HadD: MSHO_25810.
* Ultra-long-chain di-unsaturated trans-2-enoyl-[acyl-carrier protein] <=> Ultra-long-chain di-unsaturated acyl-[acyl-carrier protein]. Ultra-long-chain di-unsaturated acyl-[acyl-carrier protein] + NAD+ <=> Ultra-long-chain di-unsaturated trans-2-enoyl-[acyl-carrier protein] + NADH + H+ (R13273, EC 1.3.1.118). Catalysed by meromycolic acid enoyl-[acyl-carrier protein] reductase: inhA.
* Acetyl-CoA <=> Malonyl-CoA. ATP + Acetyl-CoA + HCO3- <=> ADP + Orthophosphate + Malonyl-CoA (R00742, EC 6.4.1.2). Catalysed by acetyl-CoA carboxylase biotin carboxyl carrier protein: MSHO_59690; acetyl-CoA/propionyl-CoA/long-chain acyl-CoA carboxylase, biotin carboxylase, biotin carboxyl carrier protein: accA3 (MSHO_60610); acetyl-CoA/propionyl-CoA carboxylase carboxyl transferase subunit: accD6 (MSHO_47520).
* Acetaldehyde <=> Acetate. Acetaldehyde + NAD+ + H2O <=> Acetate + NADH + H+ (R00710, EC 1.2.1.3). Catalysed by aldehyde dehydrogenase (NAD+): aldA_1 (MSHO_03780), MSHO_14110, aldA_2 (MSHO_15140), MSHO_17430, MSHO_18660, MSHO_38480, MSHO_42940.
* Acetate <=> Acetyl-CoA. ATP + Acetate + CoA <=> AMP + Diphosphate + Acetyl-CoA (R00235, EC 6.2.1.1). Catalysed by acetyl-CoA synthetase: acsA (MSHO_11030).
* Propanoyl-CoA + Acetyl-CoA <=> 2-Methylacetoacetyl-CoA. Propanoyl-CoA + Acetyl-CoA <=> CoA + 2-Methylacetoacetyl-CoA (R00927, EC 2.3.1.16). Catalysed by acetyl-CoA acyltransferase: fadA5, fadA6, atoB, ltp1_1, MSHO_17510, MSHO_17520, ltp1_2, MSHO_59910.
* cis-beta-D-Glucosyl-2-hydroxycinnamate <=> cis-2-Hydroxycinnamate. cis-beta-D-Glucosyl-2-hydroxycinnamate + H2O <=> cis-2-Hydroxycinnamate + D-Glucose (R04998, EC 3.2.1.21). Catalysed by beta-glucosidase: bglS (MSHO_18090).
* Acetaldehyde <=> Acetate. Acetaldehyde + NADP+ + H2O <=> Acetate + NADPH + H+ (R00711, EC 1.2.1.-). Catalysed by aldehyde dehydrogenase: MSHO_20530, MSHO_25260.
* Malonyl-CoA <=> Dodecanoyl-[acyl-carrier protein]. Malonyl-CoA + Acetyl-CoA <=> Dodecanoyl-[acyl-carrier protein] (R11671). Catalysed by 3-oxoacyl-[acyl-carrier protein] reductase: MSHO_00140, MSHO_05300, MSHO_09510, MSHO_13470, fabG4 (MSHO_18840), MSHO_56370, MSHO_57580, fabG2 (MSHO_61650); [acyl-carrier-protein] S-malonyltransferase: MSHO_00010, fabD2, MSHO_31310, fabD.
* Pyruvate <=> Phosphoenolpyruvate. ATP + Pyruvate + H2O <=> AMP + Phosphoenolpyruvate + Orthophosphate (R00199, EC 2.7.9.2). Catalysed by pyruvate, water dikinase: MSHO_48190, MSHO_48200.
* Pyruvate <=> Phosphoenolpyruvate. ATP + Pyruvate <=> ADP + Phosphoenolpyruvate (R00200, EC 2.7.1.40). Catalysed by pyruvate kinase: pyk (MSHO_36470).
* Pyruvate <=> Acetyl-CoA. Pyruvate + CoA + NAD+ <=> Acetyl-CoA + CO2 + NADH + H+ (R00209, EC 1.2.1.104). Catalysed by pyruvate dehydrogenase E1 component: MSHO_00280, aceE (MSHO_47460); dihydrolipoyl dehydrogenase: lpd; pyruvate dehydrogenase E2 component (dihydrolipoyllysine-residue acetyltransferase): MSHO_46740.
* Pyruvate <=> Acetyl-CoA. 2 Reduced ferredoxin + Acetyl-CoA + CO2 + 2 H+ <=> 2 Oxidized ferredoxin + Pyruvate + CoA (R01196, EC 1.2.7.1, 1.2.7.11). Catalysed by 2-oxoglutarate/2-oxoacid ferredoxin oxidoreductase subunit alpha: korA (MSHO_31210); 2-oxoglutarate/2-oxoacid ferredoxin oxidoreductase subunit beta: MSHO_31220; pyruvate-ferredoxin/flavodoxin oxidoreductase: nifJ-1 (MSHO_48170).
* Oxaloacetate <=> Phosphoenolpyruvate. GTP + Oxaloacetate <=> GDP + Phosphoenolpyruvate + CO2 (R00431, EC 4.1.1.32). Catalysed by phosphoenolpyruvate carboxykinase (GTP): pckG (MSHO_18380).
* Oxaloacetate <=> Phosphoenolpyruvate. ITP + Oxaloacetate <=> IDP + Phosphoenolpyruvate + CO2 (R00726, EC 4.1.1.32). Catalysed by phosphoenolpyruvate carboxykinase (GTP): pckG.
* Sinapyl alcohol <=> Syringyl lignin (R03919, EC 1.11.1.21). Catalysed by catalase-peroxidase: katG2 (MSHO_43440).
* Dopamine <=> 3,4-Dihydroxyphenylacetaldehyde. Dopamine + H2O + Oxygen <=> 3,4-Dihydroxyphenylacetaldehyde + Ammonia + Hydrogen peroxide (R04300, EC 1.4.3.21, 1.4.3.4). Catalysed by monoamine oxidase: MSHO_47770, aofH (MSHO_58800); primary-amine oxidase: MSHO_38980, MSHO_38990.
* L-Tyrosine <=> 3-(4-Hydroxyphenyl)pyruvate. L-Tyrosine + 2-Oxoglutarate <=> 3-(4-Hydroxyphenyl)pyruvate + L-Glutamate (R00734, EC 2.6.1.9). Catalysed by histidinol-phosphate aminotransferase: pat, hisC, MSHO_47150.
* Coniferyl alcohol <=> Guaiacyl lignin (R02596, EC 1.11.1.21). Catalysed by catalase-peroxidase: katG2.
* 4-Coumaryl alcohol <=> p-Hydroxyphenyl lignin (R04007, EC 1.11.1.21). Catalysed by catalase-peroxidase: katG2.
* Isopentenyl diphosphate + Geranyl diphosphate <=> 2-cis,6-trans-Farnesyl diphosphate. Geranyl diphosphate + Isopentenyl diphosphate <=> 2-cis,6-trans-Farnesyl diphosphate + Diphosphate (R08528, EC 2.5.1.68). Catalysed by short-chain Z-isoprenyl diphosphate synthase: MSHO_01530.
* 2-cis,6-trans-Farnesyl diphosphate <=> trans,octacis-Decaprenyl diphosphate. 2-cis,6-trans-Farnesyl diphosphate + 7 Isopentenyl diphosphate <=> trans,octacis-Decaprenyl diphosphate + 7 Diphosphate (R09244, EC 2.5.1.86). Catalysed by trans,polycis-decaprenyl diphosphate synthase: uppS (MSHO_32770).
* Dimethylallyl diphosphate <=> tRNA containing 6-isopentenyladenosine. Dimethylallyl diphosphate + tRNA adenine <=> Diphosphate + tRNA containing 6-isopentenyladenosine (R01122, EC 2.5.1.75). Catalysed by tRNA dimethylallyltransferase: miaA_1 (MSHO_52010), miaA_2 (MSHO_56610).
* Dimethylallyl diphosphate <=> 1-Hydroxy-2-methyl-2-butenyl 4-diphosphate. Dimethylallyl diphosphate + 2 Oxidized ferredoxin + H2O <=> 1-Hydroxy-2-methyl-2-butenyl 4-diphosphate + 2 Reduced ferredoxin + 2 H+ (R08210, EC 1.17.7.4). Catalysed by 4-hydroxy-3-methylbut-2-en-1-yl diphosphate reductase: ispH1.
* Menaquinone <=> Menaquinol. Menaquinone + H+ + NADH <=> Menaquinol + NAD+ (R02964, EC 1.6.5.2). Catalysed by NAD(P)H dehydrogenase (quinone): wrbA (MSHO_55320).
* 2,3-Dihydroxybenzoate <=> Enterochelin. 6 ATP + 3 2,3-Dihydroxybenzoate + 3 L-Serine <=> Enterochelin + 6 AMP + 6 Diphosphate (R07644, EC 6.3.2.14). Catalysed by enterobactin synthetase component D / holo-[acyl-carrier protein] synthase: MSHO_52790.
* Isochorismate <=> Salicylate. Isochorismate <=> Salicylate + Pyruvate (R06602, EC 4.2.99.21). Catalysed by salicylate synthetase: mbtI (MSHO_32370).
* Phylloquinol <=> Phylloquinone. Phylloquinone + NADH + H+ <=> Phylloquinol + NAD+ (R03816, EC 1.6.5.2). Catalysed by NAD(P)H dehydrogenase (quinone): wrbA.
* (S)-2-Acetolactate <=> (R)-Acetoin. (S)-2-Acetolactate <=> (R)-Acetoin + CO2 (R02948, EC 4.1.1.5). Catalysed by acetolactate decarboxylase: MSHO_21840.
* L-Valine <=> 3-Methyl-2-oxobutanoic acid. L-Valine + Pyruvate <=> 3-Methyl-2-oxobutanoic acid + L-Alanine (R01215, EC 2.6.1.66). Catalysed by alanine-synthesizing transaminase: aspC (MSHO_23390).
* 2-Oxoglutarate <=> Succinyl-CoA. 2 Reduced ferredoxin + Succinyl-CoA + CO2 + 2 H+ <=> 2 Oxidized ferredoxin + 2-Oxoglutarate + CoA (R01197, EC 1.2.7.11, 1.2.7.3). Catalysed by 2-oxoglutarate/2-oxoacid ferredoxin oxidoreductase subunit alpha: korA; 2-oxoglutarate/2-oxoacid ferredoxin oxidoreductase subunit beta: MSHO_31220.
* 2-Oxoglutarate <=> Succinyl-CoA. 2-Oxoglutarate + CoA + NAD+ <=> Succinyl-CoA + CO2 + NADH + H+ (R08549, EC 1.2.1.105). Catalysed by dihydrolipoyl dehydrogenase: lpd; multifunctional 2-oxoglutarate metabolism enzyme: kgd (MSHO_15880).
* L-Glutamate <=> 2-Oxoglutarate. 2 L-Glutamate + NADP+ <=> L-Glutamine + 2-Oxoglutarate + NADPH + H+ (R00114, EC 1.4.1.13). Catalysed by glutamate synthase (NADPH) large chain: gltB (MSHO_07970); glutamate synthase (NADPH) small chain: gltD (MSHO_07980).
* L-Glutamate <=> L-Glutamyl 5-phosphate. ATP + L-Glutamate <=> ADP + L-Glutamyl 5-phosphate (R00239, EC 2.7.2.11). Catalysed by glutamate 5-kinase: proB (MSHO_31600).
* L-Glutamate <=> N-Acetyl-L-glutamate. Acetyl-CoA + L-Glutamate <=> CoA + N-Acetyl-L-glutamate (R00259, EC 2.3.1.1). Catalysed by amino-acid N-acetyltransferase: argA (MSHO_52260); glutamate N-acetyltransferase / amino-acid N-acetyltransferase: argJ (MSHO_37140); N-acetylglutamate synthase: MSHO_24840.
* N-Acetyl-L-glutamate <=> N-Acetyl-L-glutamate 5-phosphate. ATP + N-Acetyl-L-glutamate <=> ADP + N-Acetyl-L-glutamate 5-phosphate (R02649, EC 2.7.2.8). Catalysed by acetylglutamate kinase: argB (MSHO_37150).
* Uroporphyrinogen I <=> Coproporphyrinogen I. Uroporphyrinogen I <=> Coproporphyrinogen I + 4 CO2 (R04972, EC 4.1.1.37). Catalysed by uroporphyrinogen decarboxylase: hemE.
* Coproporphyrinogen III <=> Coproporphyrin III. Coproporphyrinogen III + 3 Oxygen <=> Coproporphyrin III + 3 Hydrogen peroxide (R04178, EC 1.3.3.15). Catalysed by protoporphyrinogen/coproporphyrinogen III oxidase: hemY.
* Protoporphyrin <=> Magnesium protoporphyrin. ATP + Protoporphyrin + Magnesium cation + H2O <=> ADP + Orthophosphate + Magnesium protoporphyrin + 2 H+ (R03877, EC 6.6.1.1). Catalysed by magnesium chelatase subunit D: MSHO_53170; magnesium chelatase subunit I: MSHO_03450.
* Heme <=> Heme O. Heme + H2O + trans,trans-Farnesyl diphosphate <=> Heme O + Diphosphate (R07411, EC 2.5.1.141). Catalysed by heme o synthase: ctaB (MSHO_34980).
* Heme O <=> Heme A. Heme O + H2O + 2 Acceptor <=> Heme A + 2 Reduced acceptor (R07412, EC 1.17.99.9). Catalysed by heme a synthase: MSHO_35050.
* 3-Phospho-D-glycerate <=> 3-Phospho-D-glyceroyl phosphate. ATP + 3-Phospho-D-glycerate <=> ADP + 3-Phospho-D-glyceroyl phosphate (R01512, EC 2.7.2.3). Catalysed by phosphoglycerate kinase: pgk (MSHO_34830).
* 3-Phospho-D-glycerate <=> 3-Phosphonooxypyruvate. 3-Phospho-D-glycerate + NAD+ <=> 3-Phosphonooxypyruvate + NADH + H+ (R01513, EC 1.1.1.95). Catalysed by D-3-phosphoglycerate dehydrogenase / 2-oxoglutarate reductase: serA2 (MSHO_28620), serA (MSHO_55300).
* L-Serine <=> Pyruvate. L-Serine <=> Pyruvate + Ammonia (R00220, EC 4.3.1.17, 4.3.1.19). Catalysed by L-serine dehydratase: sdaA (MSHO_12430); threonine dehydratase: ilvA (MSHO_35950).
* L-Serine <=> O-Phospho-L-serine. O-Phospho-L-serine + H2O <=> L-Serine + Orthophosphate (R00582, EC 3.1.3.3). Catalysed by phosphoserine phosphatase: serB2 (MSHO_55990).
* O-Phospho-L-serine <=> 3-Phosphonooxypyruvate. O-Phospho-L-serine + 2-Oxoglutarate <=> 3-Phosphonooxypyruvate + L-Glutamate (R04173, EC 2.6.1.52). Catalysed by phosphoserine aminotransferase: serC (MSHO_57030).
* L-Serine <=> L-Cysteine. L-Serine + Hydrogen sulfide <=> L-Cysteine + H2O (R00891, EC 4.2.1.22). Catalysed by cystathionine beta-synthase: cbs (MSHO_01630).
* L-Serine <=> L-Cystathionine. L-Serine + L-Homocysteine <=> L-Cystathionine + H2O (R01290, EC 4.2.1.22). Catalysed by cystathionine beta-synthase: cbs.
* L-Cystathionine <=> L-Homocysteine. L-Cystathionine + H2O <=> L-Homocysteine + Ammonia + Pyruvate (R01286, EC 4.4.1.13). Catalysed by cysteine-S-conjugate beta-lyase: MSHO_48880.
* L-Homocysteine <=> L-Methionine. 5-Methyltetrahydrofolate + L-Homocysteine <=> Tetrahydrofolate + L-Methionine (R00946, EC 2.1.1.13). Catalysed by 5-methyltetrahydrofolate--homocysteine methyltransferase: MSHO_58480.
* 2-(2'-Methylthio)ethylmalic acid <=> 3-(2'-Methylthio)ethylmalic acid (R08620, EC 4.2.1.170). Catalysed by 3-isopropylmalate/(R)-2-methylmalate dehydratase large subunit: leuC.
* 2-Oxo-5-methylthiopentanoic acid <=> Homomethionine. 2-Oxo-5-methylthiopentanoic acid + L-Amino acid <=> Homomethionine + 2-Oxo acid (R08622, EC 2.6.1.-). Catalysed by branched-chain amino acid aminotransferase: ilvE.
* L-Homocysteine <=> L-Methionine. 5-Methyltetrahydropteroyltri-L-glutamate + L-Homocysteine <=> Tetrahydropteroyltri-L-glutamate + L-Methionine (R04405, EC 2.1.1.14). Catalysed by 5-methyltetrahydropteroyltriglutamate--homocysteine methyltransferase: metE (MSHO_17350).
* D-Glycerate <=> 2-Phospho-D-glycerate. D-Glycerate + ATP <=> 2-Phospho-D-glycerate + ADP (R08572, EC 2.7.1.165). Catalysed by glycerate 2-kinase: MSHO_46620.
* 2-Phospho-D-glycerate <=> Phosphoenolpyruvate. 2-Phospho-D-glycerate <=> Phosphoenolpyruvate + H2O (R00658, EC 4.2.1.11). Catalysed by enolase 1/2/3: eno (MSHO_02510).
* 2-Phospho-D-glycerate <=> 3-Phospho-D-glycerate (R01518, EC 5.4.2.11). Catalysed by 2,3-bisphosphoglycerate-dependent phosphoglycerate mutase: gpmA (MSHO_25600).
* Ammonia <=> L-Glutamine. L-Glutamine + H2O <=> L-Glutamate + Ammonia (R00256, EC 3.5.1.2, 6.3.5.5). Catalysed by carbamoyl-phosphate synthase large subunit: carB; carbamoyl-phosphate synthase small subunit: carA; phosphoribosylformylglycinamidine synthase subunit PurQ / glutaminase: purQ (MSHO_20730).
* L-Proline <=> (S)-1-Pyrroline-5-carboxylate. L-Proline + NAD+ <=> (S)-1-Pyrroline-5-carboxylate + NADH + H+ (R01248, EC 1.5.1.2). Catalysed by pyrroline-5-carboxylate reductase: proC (MSHO_25750).
* L-Proline <=> (S)-1-Pyrroline-5-carboxylate. L-Proline + NADP+ <=> (S)-1-Pyrroline-5-carboxylate + NADPH + H+ (R01251, EC 1.5.1.2). Catalysed by pyrroline-5-carboxylate reductase: proC.
* L-Proline <=> (S)-1-Pyrroline-5-carboxylate. L-Proline + Quinone <=> (S)-1-Pyrroline-5-carboxylate + Hydroquinone (R01253, EC 1.5.5.2). Catalysed by proline dehydrogenase: MSHO_15070.
* ATP + Glycerol <=> ADP + sn-Glycerol 3-phosphate (R00847, EC 2.7.1.30). Catalysed by glycerol kinase: glpK (MSHO_10490).
* Links sn-Glycerol 3-phosphate and Glycerol. sn-Glycerol 3-phosphate + H2O <=> Glycerol + Orthophosphate (R00841, EC 3.1.3.21). Catalysed by glycerol-1-phosphatase: MSHO_37730.
* Links 1-Acylglycerol and Glycerol. 1-Acylglycerol + H2O <=> Glycerol + Fatty acid (R01351, EC 3.1.1.23). Catalysed by acylglycerol lipase: MSHO_18050.
* Links D-Glyceraldehyde and D-Glycerate. D-Glyceraldehyde + NAD+ + H2O <=> D-Glycerate + NADH + H+ (R01752, EC 1.2.1.3). Catalysed by aldehyde dehydrogenase (NAD+): aldA_1, MSHO_14110, aldA_2, MSHO_17430, MSHO_18660, MSHO_38480, MSHO_42940.
* Phosphatidate <=> CDP-diacylglycerol. CDP-diacylglycerol + H2O <=> CMP + Phosphatidate (R01797, EC 3.6.1.26). Catalysed by CDP-diacylglycerol pyrophosphatase: cdh (MSHO_48690).
* CDP-diacylglycerol <=> Phosphatidylserine. CDP-diacylglycerol + L-Serine <=> CMP + Phosphatidylserine (R01800, EC 2.7.8.8). Catalysed by CDP-diacylglycerol---serine O-phosphatidyltransferase: pssA (MSHO_24980).
* Phosphatidylserine <=> Phosphatidylethanolamine. Phosphatidylserine <=> Phosphatidylethanolamine + CO2 (R02055, EC 4.1.1.65). Catalysed by phosphatidylserine decarboxylase: psd (MSHO_24990).
* Phosphatidate <=> CDP-diacylglycerol. CTP + Phosphatidate <=> Diphosphate + CDP-diacylglycerol (R01799, EC 2.7.7.41). Catalysed by phosphatidate cytidylyltransferase: cdsA (MSHO_53910).
* Phosphatidate <=> 1-Acyl-sn-glycerol 3-phosphate. Phosphatidate + CoA <=> 1-Acyl-sn-glycerol 3-phosphate + Acyl-CoA (R02241, EC 2.3.1.51). Catalysed by 1-acyl-sn-glycerol-3-phosphate acyltransferase: MSHO_46370.
* Phosphatidylcholine <=> 1,2-Diacyl-sn-glycerol. Phosphatidylcholine + H2O <=> 1,2-Diacyl-sn-glycerol + Choline phosphate (R01312, EC 3.1.4.3). Catalysed by phospholipase C: MSHO_13210, plcD (MSHO_21580), plcB_1 (MSHO_31000), plcA (MSHO_32910), MSHO_32920, plcB_2 (MSHO_50070).
* 1,2-Diacyl-sn-glycerol <=> Phosphatidate. ATP + 1,2-Diacyl-sn-glycerol <=> ADP + Phosphatidate (R02240, EC 2.7.1.107). Catalysed by diacylglycerol kinase (ATP): MSHO_47570.
* Links Triacylglycerol and 1,2-Diacyl-sn-glycerol. Triacylglycerol + CoA <=> 1,2-Diacyl-sn-glycerol + Acyl-CoA (R02251, EC 2.3.1.20). Catalysed by wax synthase / diacylglycerol O-acyltransferase: MSHO_04090, MSHO_09670, MSHO_09680, MSHO_09760, MSHO_18520, tgs2 (MSHO_19370), tgs1 (MSHO_22050), MSHO_29920, MSHO_30850, MSHO_34730, MSHO_39360, MSHO_47050, MSHO_47410, MSHO_47420, MSHO_48100, MSHO_48120, MSHO_48470, MSHO_50890, MSHO_54190, tgs3 (MSHO_59970); diacylglycerol O-acyltransferase / trehalose O-mycolyltransferase / mycolyltransferase Ag85: fbpA (MSHO_08430), fbpC (MSHO_13770), MSHO_20440, MSHO_41700.
* Phosphatidylethanolamine <=> 1,2-Diacyl-sn-glycerol. Phosphatidylethanolamine + H2O <=> 1,2-Diacyl-sn-glycerol + Ethanolamine phosphate (R02052, EC 3.1.4.3). Catalysed by phospholipase C: MSHO_13210, plcD, plcB_1, plcA, MSHO_32920, plcB_2.
* ADP <=> ATP. ATP + NDP <=> ADP + Nucleoside triphosphate (R00331, EC 2.7.4.6). Catalysed by nucleoside-diphosphate kinase: ndk (MSHO_31550).
* L-Ornithine <=> L-Glutamate 5-semialdehyde. L-Ornithine + 2-Oxoglutarate <=> L-Glutamate 5-semialdehyde + L-Glutamate (R00667, EC 2.6.1.13). Catalysed by ornithine--oxo-acid transaminase: rocD (MSHO_33460).
* L-Glutamate 5-semialdehyde <=> L-Glutamyl 5-phosphate. L-Glutamate 5-semialdehyde + Orthophosphate + NADP+ <=> L-Glutamyl 5-phosphate + NADPH + H+ (R03313, EC 1.2.1.41). Catalysed by glutamate-5-semialdehyde dehydrogenase: proA (MSHO_31850).
* N-Acetyl-L-glutamate 5-semialdehyde <=> N-Acetyl-L-glutamate 5-phosphate. N-Acetyl-L-glutamate 5-semialdehyde + Orthophosphate + NADP+ <=> N-Acetyl-L-glutamate 5-phosphate + NADPH + H+ (R03443, EC 1.2.1.38). Catalysed by N-acetyl-gamma-glutamyl-phosphate reductase: argC (MSHO_37130).
* N-Methylputrescine <=> 1-Methylpyrrolinium. N-Methylputrescine + Oxygen + H+ <=> 1-Methylpyrrolinium + Hydrogen peroxide + Ammonia (R04027, EC 1.4.3.21). Catalysed by primary-amine oxidase: MSHO_38980, MSHO_38990.
* S-Adenosylmethioninamine + Putrescine <=> Spermidine. S-Adenosylmethioninamine + Putrescine <=> 5'-Methylthioadenosine + Spermidine (R01920, EC 2.5.1.16). Catalysed by spermidine synthase: speE (MSHO_50560).
